Amino acids and related molecules in an organism or community that the file does not name
Subsystem of SRR9274663.asm1 (Gibbons-Lab/2021_microbiome_course_data), a genome-scale metabolic model of an organism or community that the file does not name. It holds 16 reactions and 12 genes.
The model file names no subsystems; reactions are grouped by the subsystem or pathway that their identifiers have in BiGG, VMH, KEGG or MetaCyc, so a group may be only a fragment of its pathway.

reaction | equation | compartment | EC | gene rule | PMID
Tetrahydrodipicolinate acetyltransferase | Acetyl-CoA + H2O + 2,3,4,5-Tetrahydrodipicolinate <=> N Acetyl L 2 amino 6 oxopimelate + Coenzyme A | cytosol | 2.3.1.-, 2.3.1.89 | - | -
Acetyl L L diaminopimelate aminotransferase | N Acetyl L 2 amino 6 oxopimelate + L-Glutamate => N6 Acetyl LL 2 6 diaminopimelate + 2-Oxoglutarate | cytosol | - | k141_65_12 | -
N6 acetyl LL 2 6 diaminoheptanedioate amidohydrolase | N6 Acetyl LL 2 6 diaminopimelate + H2O <=> LL-2,6-Diaminoheptanedioate + Acetate | cytosol | - | - | -
Histidinol phosphate transaminase | L-Glutamate + 3-(Imidazol-4-yl)-2-oxopropyl phosphate <=> 2-Oxoglutarate + L-Histidinol phosphate | cytosol | 2.6.1.9 | k141_34_21 | -
Dihydroxy acid dehydratase  2 3 dihydroxy 3 methylpentanoate | (R)-2,3-Dihydroxy-3-methylpentanoate => R 2 Oxo 3 methylpentanoate + H2O | cytosol | - | k141_33_270 | -
Isoleucine dehydrogenase | H2O + L-Isoleucine + Nicotinamide adenine dinucleotide <=> R 2 Oxo 3 methylpentanoate + H+ + Nicotinamide adenine dinucleotide - reduced + Ammonium | cytosol | 1.4.1.20, 1.4.1.9 | - | -
Imidazole glycerol 3 phosphate synthase | L-Glutamine + 5-[(5-phospho-1-deoxyribulos-1-ylamino)methylideneamino]-1-(5-phosphoribosyl)imidazole-4-carboxamide => 5-Amino-1-(5-Phospho-D-ribosyl)imidazole-4-carboxamide + D-erythro-1-(Imidazol-4-yl)glycerol 3-phosphate + L-Glutamate + H+ | cytosol | 2.4.2.-, 4.1.3.- | k141_88_38 or (k141_88_38 and k141_88_40) | -
Imidazoleglycerol phosphate dehydratase | D-erythro-1-(Imidazol-4-yl)glycerol 3-phosphate => H2O + 3-(Imidazol-4-yl)-2-oxopropyl phosphate | cytosol | 4.2.1.19 | k141_34_20 | -
Imidazolonepropionase | 4-Imidazolone-5-propanoate + H2O => N-Formimidoyl-L-glutamate | cytosol | 3.5.2.7 | k141_1_65 | -
L methionine R oxide reductase  trdrd | L methionine R oxide + Reduced thioredoxin => H2O + L-Methionine + Oxidized thioredoxin | cytosol | - | - | -
L methionine S oxide reductase  trdrd | L Methionine S oxide + Reduced thioredoxin => H2O + L-Methionine + Oxidized thioredoxin | cytosol | 1.8.4.13, 1.8.4.14 | k141_33_294 | -
Phosphoribosyl AMP cyclohydrolase | H2O + 1-(5-Phosphoribosyl)-AMP => 1-(5-Phosphoribosyl)-5-[(5-phosphoribosylamino)methylideneamino]imidazole-4-carboxamide | cytosol | 3.5.4.19 | k141_88_37 | -
Sulfinoalanine decarboxylase | L-Cysteate + H+ => CO2 + Taurine | cytosol | 4.1.1.15, 4.1.1.29 | - | -
O succinylhomoserine lyase  methanethiol | Methanethiol + O-Succinyl-L-homoserine => H+ + L-Methionine + Succinate | cytosol | 4.2.99.9 | k141_33_103 | -
Tryptophanase  L cysteine | L-Cysteine + H2O => Hydrogen sulfide + Ammonium + Pyruvate | cytosol | 4.4.1.1, 4.4.1.28, 4.4.1.8 | k141_0_9 | -
2 keto 4 methylthiobutyrate transamination | 2-keto-4-methylthiobutyrate + L-Aspartate => L-Methionine + Oxaloacetate | cytosol | - | k141_5_58 | -